# C5-Branched dibasic acid metabolism - Flavobacterium sp. WV_118_3
KEGG pathway flr00660
Organism: Flavobacterium sp. WV_118_3 (Prokaryotes > Bacteria > Bacteroidota > Flavobacterium)
Genes are placed on KEGG's reference pathway by orthology. The organism may not use every step.
Only part of this genome's gene assignments is listed here.
Class: Metabolism > Carbohydrate metabolism

[Reactions]
* Pyruvate => (S)-2-Acetolactate. (S)-2-Acetolactate + CO2 <=> 2 Pyruvate (R00226, EC 2.2.1.6). Catalysed by acetolactate synthase I/II/III large subunit: ilvB (ABFU83_07905); acetolactate synthase I/III small subunit: ilvN (ABFU83_07900).
* Itaconate <=> Itaconyl-CoA. ATP + Itaconate + CoA <=> ADP + Orthophosphate + Itaconyl-CoA (R02404, EC 6.2.1.5). Catalysed by succinyl-CoA synthetase alpha subunit: sucD (ABFU83_06665); succinyl-CoA synthetase beta subunit: sucC (ABFU83_08240).
